Klebsiella_SEED_model (itsamit/GCM): Terpenoid backbone biosynthesis
Organism: an organism or community that the file does not name
14 reactions and 11 genes.
The model file names no subsystems; reactions are grouped by the subsystem or pathway that their identifiers have in BiGG, VMH, KEGG or MetaCyc, so a group may be only a fragment of its pathway.

1. dimethyallyl diphosphate:NADP+ oxidoreductase (rxn04996_c0), EC 1.17.1.2
   NADPH + H+ + 1-Hydroxy-2-methyl-2-butenyl => H2O + NADP + DMAPP  (cytosol_0)
   Genes: fig|6666666.1000593.peg.259

2. Isopentenyl-diphosphate delta3-delta2-isomerase (rxn00830_c0), EC 5.3.3.2
   Isopentenyldiphosphate <=> DMAPP  (cytosol_0)
   Genes: fig|6666666.1000593.peg.1839

3. Dimethylallyl-diphosphate:isopentenyl-diphosphate (rxn01213_c0), EC 2.5.1.1
   Isopentenyldiphosphate + DMAPP => PPi + H+ + Geranyldiphosphate  (cytosol_0)
   Genes: unknown gene and fig|6666666.1000593.peg.1567 and fig|6666666.1000593.peg.2205 and fig|6666666.1000593.peg.2205

4. Geranyl-diphosphate:isopentenyl-diphosphate geranyltrans-transferase (rxn01466_c0), EC 2.5.1.10
   Isopentenyldiphosphate + Geranyldiphosphate => PPi + H+ + Farnesyldiphosphate  (cytosol_0)
   Genes: (unknown gene and fig|6666666.1000593.peg.1567 and fig|6666666.1000593.peg.2205 and fig|6666666.1000593.peg.2205) or fig|6666666.1000593.peg.2205

5. trans trans Farnesyl diphosphate isopentenyl diphosphate farnesyltranstransferase (rxn01486_c0), EC 2.5.1.29
   Isopentenyldiphosphate + Farnesyldiphosphate => PPi + H+ + Geranylgeranyl  (cytosol_0)
   Genes: fig|6666666.1000593.peg.1567

6. Undecaprenyl diphosphate synthase (rxn09345_c0), EC 2.5.1.31
   8 Isopentenyldiphosphate + Farnesyldiphosphate <=> 8 PPi + 8 H+ + Bactoprenyl  (cytosol_0)
   Genes: fig|6666666.1000593.peg.103

7. 1-Deoxy-D-xylulose-5-phosphate isomeroreductase (rxn03958_c0), EC 1.1.1.267
   NADP + 2-C-methyl-D-erythritol4-phosphate <=> NADPH + H+ + 1-deoxy-D-xylulose5-phosphate  (cytosol_0)
   Genes: fig|6666666.1000593.peg.104

8. 1-hydroxy-2-methyl-2-(E)-butenyl 4-diphosphate reductase (dmpp) (rxn08352_c0), EC 1.17.1.2
   NADH + H+ + 1-Hydroxy-2-methyl-2-butenyl => H2O + NAD + DMAPP  (cytosol_0)
   Genes: fig|6666666.1000593.peg.259

9. ATP:(R)-mevalonate 5-phosphotransferase (rxn01607_c0), EC 2.7.1.36
   ATP + Mevalonic <=> ADP + H+ + 5-phosphomevalonate  (cytosol_0)
   Genes: fig|6666666.1000593.peg.866 or fig|6666666.1000593.peg.213

10. isopentenyl diphosphate NAD plus oxidoreductase (rxn08756_c0), EC 1.17.1.2
   NADH + H+ + 1-Hydroxy-2-methyl-2-butenyl => H2O + NAD + Isopentenyldiphosphate  (cytosol_0)
   Genes: fig|6666666.1000593.peg.259

11. CTP: 2-C-Methyl-D-erythritol 4-phosphate cytidylyltransferase (rxn03907_c0), EC 2.7.7.60
   CTP + 2-C-methyl-D-erythritol4-phosphate <=> PPi + 4--cytidine5-diphospho-2-C-methyl-D-erythritol  (cytosol_0)
   Genes: fig|6666666.1000593.peg.1986

12. ATP 4 Cytidine 5 diphospho 2 C methyl D erythritol 2 phosphotransferase (rxn03908_c0), EC 2.7.1.148
   ATP + 4--cytidine5-diphospho-2-C-methyl-D-erythritol <=> ADP + H+ + 2-phospho-4--cytidine5-diphospho-2-C-methyl-D-erythritol  (cytosol_0)
   Genes: fig|6666666.1000593.peg.3714

13. 2 Phospho 4 cytidine 5 diphospho 2 C methyl D erythritol CMP lyase cyclizing (rxn03910_c0), EC 4.6.1.12
   2-phospho-4--cytidine5-diphospho-2-C-methyl-D-erythritol <=> CMP + 2-C-methyl-D-erythritol2-4-cyclodiphosphate  (cytosol_0)
   Genes: fig|6666666.1000593.peg.1987

14. isopentenyl-diphosphate:NAD(P)+ oxidoreductase (rxn04113_c0), EC 1.17.1.2
   NADPH + H+ + 1-Hydroxy-2-methyl-2-butenyl => H2O + NADP + Isopentenyldiphosphate  (cytosol_0)
   Genes: fig|6666666.1000593.peg.259

Genes: fig|6666666.1000593.peg.259, fig|6666666.1000593.peg.1567, fig|6666666.1000593.peg.104, fig|6666666.1000593.peg.1839, fig|6666666.1000593.peg.1987, fig|6666666.1000593.peg.3714, fig|6666666.1000593.peg.866, fig|6666666.1000593.peg.213, fig|6666666.1000593.peg.1986, fig|6666666.1000593.peg.2205, fig|6666666.1000593.peg.103